One subsystem of 1807500.0 (lanl/friendlyNets), a genome-scale metabolic model of Branchiibius sp. NY16-3462-2: 78 reactions and 62 genes.
The model file names no subsystems; reactions are grouped by the subsystem or pathway that their identifiers have in BiGG, VMH, KEGG or MetaCyc, so a group may be only a fragment of its pathway.

1. XTP pyrophosphohydrolase, EC 3.6.1.-, 3.6.1.19, 3.6.1.66
   XTP + H2O => XMP + PPi + 2 H+  (cytosol)
   Genes: KYH45759.1

2. Xanthosine-5'-phosphate:L-glutamine amido-ligase (AMP-forming), EC 6.3.5.2
   H2O + ATP + L-Glutamine + XMP => PPi + AMP + L-Glutamate + 3 H+ + GMP  (cytosol)
   Genes: KYH45288.1 or KYH45288.1 or KYH46198.1

3. Guanosine 5'-monophosphate phosphohydrolase, EC 3.1.3.5
   GMP + H2O => Guanosine + Phosphate  (cytosol)
   Genes: KYH46238.1

4. guanosine:phosphate alpha-D-ribosyltransferase, EC 2.4.2.1, 2.4.2.15
   Phosphate + Guanosine <=> Guanine + Ribose 1-phosphate  (cytosol)
   Genes: KYH43021.1

5. GMP:diphosphate 5-phospho-alpha-D-ribosyltransferase, EC 2.4.2.22, 2.4.2.7, 2.4.2.8
   PRPP + Guanine => PPi + H+ + GMP  (cytosol)
   Genes: KYH46275.1 or KYH43548.1

6. ATP:GMP phosphotransferase, EC 2.7.4.8
   ATP + H+ + GMP <=> ADP + GDP  (cytosol)
   Genes: KYH44304.1

7. Deoxyguanosine:orthophosphate ribosyltransferase, EC 2.4.2.1, 2.4.2.4
   Phosphate + Deoxyguanosine <=> Guanine + deoxyribose-1-phosphate  (cytosol)
   Genes: KYH43021.1

8. Guanine aminohydrolase, EC 3.5.4.3
   H2O + H+ + Guanine => NH3 + XAN  (cytosol)
   Genes: KYH44920.1

9. hypoxanthine:NAD+ oxidoreductase, EC 1.17.1.4
   H2O + NAD + HYXN <=> XAN + NADH + H+  (cytosol)
   Genes: KYH44922.1 or KYH44922.1

10. xanthine:NAD+ oxidoreductase, EC 1.1.1.204, 1.17.1.4
   H2O + NAD + XAN => Urate + NADH + H+  (cytosol)
   Genes: KYH44922.1 and KYH44922.1

11. Xanthosine ribohydrolase, EC 3.2.2.1, 3.2.2.8
   Xanthosine + H2O <=> D-Ribose + XAN  (cytosol)
   Genes: KYH45304.1 or KYH45683.1

12. Inosine ribohydrolase, EC 3.2.2.1, 3.2.2.2, 3.2.2.8
   H2O + Inosine <=> D-Ribose + HYXN  (cytosol)
   Genes: KYH45304.1 or KYH45683.1

13. Guanosine ribohydrolase, EC 3.2.2.1, 3.2.2.8
   H2O + Guanosine <=> D-Ribose + Guanine  (cytosol)
   Genes: KYH45304.1 or KYH45683.1

14. IMP:diphosphate phospho-D-ribosyltransferase, EC 2.4.2.8
   PRPP + HYXN => IMP + PPi + H+  (cytosol)
   Genes: KYH46275.1

15. IMP:L-aspartate ligase (GDP-forming), EC 6.3.4.4
   GTP + L-Aspartate + IMP => Phosphate + GDP + 2 H+ + Adenylosuccinate  (cytosol)
   Genes: KYH43513.1

16. N6-(1,2-dicarboxyethyl)AMP AMP-lyase (fumarate-forming), EC 4.3.2.2
   Adenylosuccinate <=> AMP + Fumarate  (cytosol)
   Genes: KYH45072.1 or KYH45072.1

17. 1-(5'-Phosphoribosyl)-5-amino-4-(N-succinocarboxamide)-imidazole AMP-lyase, EC 4.3.2.2
   SAICAR <=> H+ + Fumarate + AICAR  (cytosol)
   Genes: KYH45072.1

18. 1-(5'-Phosphoribosyl)-5-amino-4-imidazolecarboxamide:pyrophosphate phosphoribosyltransferase, EC 2.4.2.7
   AICAR + PPi + H+ <=> 5-Amino-4-imidazolecarboxyamide + PRPP  (cytosol)
   Genes: KYH44710.1

19. AMP:diphosphate phospho-D-ribosyltransferase, EC 2.4.2.7, 2.4.2.8
   PRPP + Adenine => PPi + AMP + H+  (cytosol)
   Genes: KYH44710.1

20. 5-phosphoribosylamine:diphosphate phospho-alpha-D-ribosyltransferase (glutamate-amidating), EC 2.4.2.14
   H2O + L-Glutamine + PRPP => 5-Phosphoribosylamine + PPi + L-Glutamate + H+  (cytosol)
   Genes: KYH43533.1

21. 5-Phospho-D-ribosylamine:glycine ligase (ADP-forming), EC 6.3.4.13
   ATP + Glycine + 5-Phosphoribosylamine => ADP + Phosphate + H+ + GAR  (cytosol)
   Genes: KYH43516.1

22. 10-Formyltetrahydrofolate:5'-phosphoribosylglycinamide formyltransferase, EC 2.1.2.2
   10-Formyltetrahydrofolate + GAR <=> H+ + Tetrahydrofolate + N-Formyl-GAR  (cytosol)
   Genes: KYH43092.1

23. 10-Formyltetrahydrofolate:5'-phosphoribosyl-5-amino-4-imidazolecarboxamide formyltransferase, EC 2.1.2.3
   10-Formyltetrahydrofolate + AICAR <=> Tetrahydrofolate + FAICAR  (cytosol)
   Genes: KYH43089.1

24. IMP 1,2-hydrolase (decyclizing), EC 2.1.2.3, 3.5.4.10
   H2O + IMP <=> FAICAR  (cytosol)
   Genes: KYH43089.1

25. 5'-Phosphoribosylformylglycinamide:L-glutamine amido-ligase (ADP-forming), EC 6.3.5.3
   H2O + ATP + L-Glutamine + N-Formyl-GAR => ADP + Phosphate + L-Glutamate + H+ + 5'-Phosphoribosylformylglycinamidine  (cytosol)
   Genes: KYH44870.1 and KYH44870.1

26. 2-(Formamido)-N1-(5-phosphoribosyl)acetamidine cyclo-ligase (ADP-forming), EC 6.3.3.1
   5'-Phosphoribosylformylglycinamidine + ATP => AIR + ADP + Phosphate + H+  (cytosol)
   Genes: KYH43534.1

27. 5-amino-1-(5-phospho-D-ribosyl)imidazole:carbon-dioxide ligase (ADP-forming), EC 6.3.4.18
   ATP + H2CO3 + AIR => ADP + Phosphate + H+ + 5-phosphoribosyl-5-carboxyaminoimidazole  (cytosol)
   Genes: KYH43000.1

28. 5-carboxyamino-1-(5-phospho-D-ribosyl)imidazole carboxymutase, EC 5.4.99.18
   5-phosphoribosyl-5-carboxyaminoimidazole <=> 5'-Phosphoribosyl-4-carboxy-5-aminoimidazole  (cytosol)
   Genes: KYH43105.1

29. 1-(5-Phosphoribosyl)-5-amino-4-carboxyimidazole:L-aspartate ligase (ADP-forming), EC 6.3.2.6
   5'-Phosphoribosyl-4-carboxy-5-aminoimidazole + ATP + L-Aspartate => SAICAR + ADP + Phosphate + H+  (cytosol)
   Genes: KYH43518.1

30. XMP:pyrophosphate phosphoribosyltransferase, EC 2.4.2.22, 2.4.2.8
   PRPP + XAN => PPi + H+ + XMP  (cytosol)
   Genes: KYH43548.1

31. Xanthosine 5'-phosphate phosphohydrolase, EC 3.1.3.5
   H2O + XMP => Phosphate + Xanthosine  (cytosol)
   Genes: KYH46238.1

32. Xanthosine:orthophosphate ribosyltransferase, EC 2.4.2.-, 2.4.2.1
   Phosphate + Xanthosine <=> XAN + Ribose 1-phosphate  (cytosol)
   Genes: KYH43021.1

33. inosine:phosphate alpha-D-ribosyltransferase, EC 2.4.2.1, 2.4.2.15
   Phosphate + Inosine <=> Ribose 1-phosphate + HYXN  (cytosol)
   Genes: KYH43021.1

34. Deoxyinosine:orthophosphate ribosyltransferase, EC 2.4.2.1, 2.4.2.4
   Deoxyinosine + Phosphate <=> HYXN + deoxyribose-1-phosphate  (cytosol)
   Genes: KYH43021.1

35. Deoxyadenosine:orthophosphate ribosyltransferase, EC 2.4.2.1
   Deoxyadenosine + Phosphate <=> Adenine + deoxyribose-1-phosphate  (cytosol)
   Genes: KYH43021.1

36. Adenosine:phosphate alpha-D-ribosyltransferase, EC 2.4.2.1
   Adenosine + Phosphate <=> Adenine + Ribose 1-phosphate  (cytosol)
   Genes: KYH43021.1

37. IMP:NAD+ oxidoreductase, EC 1.1.1.205
   H2O + NAD + IMP <=> NADH + H+ + XMP  (cytosol)
   Genes: KYH45295.1 or KYH43651.1 or KYH45296.1

38. Inosine 5'-monophosphate phosphohydrolase, EC 3.1.3.5, 3.1.3.99
   H2O + IMP => Phosphate + Inosine  (cytosol)
   Genes: KYH46238.1

39. guanosine-3',5'-bis(diphosphate) 3'-diphosphohydrolase, EC 3.1.7.2
   Guanosine 3',5'-bis(diphosphate) + H2O => PPi + GDP  (cytosol)
   Genes: KYH44709.1

40. ATP:AMP phosphotransferase, EC 2.7.4.3
   ATP + AMP + H+ <=> 2 ADP  (cytosol)
   Genes: KYH46075.1

41. (S)(+)-Allantoin racemase, EC 5.1.99.3
   Allantoin <=> (R)-Allantoin  (cytosol)
   Genes: KYH44938.1

42. allantoin racemase, EC 5.1.99.3
   (S)-(+)-allantoin <=> (R)-Allantoin  (cytosol)
   Genes: KYH44938.1

43. ATP:GDP phosphotransferase, EC 2.7.4.6
   ATP + GDP <=> ADP + GTP  (cytosol)
   Genes: KYH45546.1

44. P1,P4-bis(5'-adenosyl)-tetraphosphate adenylohydrolase, EC 3.6.1.17, 3.6.1.61
   AppppA + H2O <=> ATP + AMP + H+  (cytosol)
   Genes: KYH44182.1

45. ATP:IDP phosphotransferase, EC 2.7.4.6
   IDP + ATP <=> ADP + ITP  (cytosol)
   Genes: KYH45546.1

46. Inosine 5'-triphosphate pyrophosphohydrolase, EC 3.6.1.-, 3.6.1.19, 3.6.1.8
   ITP + H2O => PPi + 2 H+ + IMP  (cytosol)
   Genes: KYH45759.1

47. ADPribose ribophosphohydrolase, EC 3.6.1.-, 3.6.1.13, 3.6.1.21
   ADPribose + H2O => AMP + 2 H+ + ribose-5-phosphate  (cytosol)
   Genes: KYH43364.1 or KYH44277.1

48. 2'-Deoxyadenosine 5'-diphosphate:oxidized-thioredoxin 2'-oxidoreductase, EC 1.17.4.1
   ADP + trdrd => H2O + dADP + trdox  (cytosol)
   Genes: KYH45880.1 or KYH45879.1

49. ATP:dAMP phosphotransferase, EC 2.7.4.11, 2.7.4.3
   dAMP + ATP + H+ <=> ADP + dADP  (cytosol)
   Genes: KYH46075.1

50. dATP:pyruvate 2-O-phosphotransferase, EC 2.7.1.40
   Pyruvate + dATP <=> Phosphoenolpyruvate + H+ + dADP  (cytosol)
   Genes: KYH44331.1

51. dGTP:pyruvate 2-O-phosphotransferase, EC 2.7.1.40
   dGTP + Pyruvate <=> dGDP + Phosphoenolpyruvate + H+  (cytosol)
   Genes: KYH44331.1

52. ATP:(d)GMP phosphotransferase, EC 2.7.4.12, 2.7.4.8
   ATP + H+ + dGMP <=> ADP + dGDP  (cytosol)
   Genes: KYH44304.1

53. ATP:dGDP phosphotransferase, EC 2.7.4.6
   ATP + dGDP <=> ADP + dGTP  (cytosol)
   Genes: KYH45546.1

54. 2'-Deoxyguanosine 5'-triphosphate diphosphohydrolase, EC 3.6.1.-, 3.6.1.19
   H2O + dGTP => PPi + 2 H+ + dGMP  (cytosol)
   Genes: KYH45698.1

55. 2'-Deoxyguanosine 5'-monophosphate phosphohydrolase, EC 3.1.3.5
   dGMP + H2O => Deoxyguanosine + Phosphate  (cytosol)
   Genes: KYH46238.1

56. ATP:dADP phosphotransferase, EC 2.7.4.6
   ATP + dADP <=> ADP + dATP  (cytosol)
   Genes: KYH45546.1

57. ATP:sulfate adenylyltransferase, EC 2.7.7.4
   ATP + Sulfate => PPi + APS  (cytosol)
   Genes: KYH42868.1 or KYH42869.1

58. ATP:adenylylsulfate 3'-phosphotransferase, EC 2.7.1.25
   ATP + APS => 3-phosphoadenylylsulfate + ADP + H+  (cytosol)
   Genes: KYH42867.1

59. GTP:pyruvate 2-O-phosphotransferase, EC 2.7.1.40
   Pyruvate + GTP => GDP + Phosphoenolpyruvate + H+  (cytosol)
   Genes: KYH44331.1

60. ATP:GTP 3'-diphosphotransferase, EC 2.7.6.5
   ATP + GTP => Guanosine 5'-triphosphate,3'-diphosphate + AMP + 2 H+  (cytosol)
   Genes: KYH44709.1

61. ATP diphosphate-lyase (cyclizing; 3',5'-cyclic-AMP-forming), EC 4.6.1.1
   ATP => cAMP + PPi + H+  (cytosol)
   Genes: KYH44350.1 or KYH45230.1

62. 2',3'-Cyclic AMP 3'-nucleotidohydrolase, EC 3.1.4.16
   2',3'-Cyclic AMP + H2O => 3'-AMP + H+  (cytosol)
   Genes: KYH43357.1

63. 2',3'-Cyclic GMP 3'-nucleotidohydrolase, EC 3.1.4.16
   2',3'-Cyclic GMP + H2O => Gp + H+  (cytosol)
   Genes: KYH43357.1

64. GTP phosphohydrolase (vesicle-releasing), EC 3.6.1.15, 3.6.1.5, 3.6.5.1
   H2O + GTP => Phosphate + GDP + H+  (cytosol)
   Genes: KYH45894.1

65. 2'-Deoxyadenosine 5'-monophosphate phosphohydrolase, EC 3.1.3.5
   H2O + dAMP => Phosphate + Deoxyadenosine  (cytosol)
   Genes: KYH46238.1

66. Deoxyadenosine aminohydrolase, EC 3.5.4.4
   H2O + H+ + Deoxyadenosine => NH3 + Deoxyinosine  (cytosol)
   Genes: KYH43033.1 or KYH46132.1 or KYH44903.1 or KYH46359.1

67. ATP:adenosine 5'-phosphotransferase, EC 2.7.1.20, 2.7.1.74
   ATP + Adenosine => ADP + AMP + H+  (cytosol)
   Genes: KYH44022.1

68. GTP diphosphohydrolase (diphosphate-forming), EC 3.6.1.19, 3.6.1.8
   H2O + GTP => PPi + 2 H+ + GMP  (cytosol)
   Genes: KYH45698.1

69. 2'-Deoxyguanosine 5'-diphosphate:oxidized-thioredoxin 2'-oxidoreductase, EC 1.17.4.1
   GDP + trdrd => H2O + dGDP + trdox  (cytosol)
   Genes: KYH45880.1 or KYH45879.1 or KYH44177.1 or KYH43359.1

70. ATP diphosphohydrolase (diphosphate-forming), EC 3.6.1.8
   H2O + ATP => PPi + AMP + 2 H+  (cytosol)
   Genes: KYH45698.1

71. 5-Hydroxyisourate amidohydrolase, EC 3.5.2.17
   5-Hydroxyisourate + H2O => 5-Hydroxy-2-oxo-4-ureido-2,5-dihydro-1H-imidazole-5-carboxylate + H+  (cytosol)
   Genes: KYH44925.1

72. 5-hydroxy-2-oxo-4-ureido-2,5-dihydro-1H-imidazole-5-carboxylate carboxy-lyase [(S)-allantoin-forming], EC 4.1.1.97
   H+ + 5-Hydroxy-2-oxo-4-ureido-2,5-dihydro-1H-imidazole-5-carboxylate => CO2 + (S)-(+)-allantoin  (cytosol)
   Genes: KYH44923.1 or KYH44926.1

73. (S)(+)-Allantoin amidohydrolase, EC 3.5.2.5
   H2O + (S)-(+)-allantoin => H+ + Allantoate  (cytosol)
   Genes: KYH44929.1

74. Allantoate amidinohydrolase, EC 3.5.3.4
   Allantoate + H2O <=> Ureidoglycolate + Urea  (cytosol)
   Genes: KYH44930.1

75. Urea amidohydrolase, EC 3.5.1.5
   H2O + 2 H+ + Urea => CO2 + 2 NH3  (cytosol)
   Genes: (KYH42901.1 and KYH42900.1) or (KYH42899.1 and KYH42898.1 and KYH42896.1)

76. rxn04457
   5-Hydroxy-2-oxo-4-ureido-2,5-dihydro-1H-imidazole-5-carboxylate => CO2 + (R)-Allantoin  (cytosol)

77. 2'-Deoxyinosine-5'-triphosphate pyrophosphohydrolase, EC 3.6.1.-, 3.6.1.19
   dITP + H2O => dIMP + PPi + 2 H+  (cytosol)
   Genes: KYH45759.1

78. Adenosine aminohydrolase, EC 3.5.4.4
   H2O + H+ + Adenosine => NH3 + Inosine  (cytosol)
   Genes: KYH43033.1 or KYH46132.1 or KYH44903.1 or KYH46359.1

Subsystem: Purine metabolism